One subsystem of 2702.516 (emmamglass/bacterialvaginosis_interactions), a genome-scale metabolic model of Gardnerella vaginalis: 4 reactions and 3 genes.
The model file names no subsystems; reactions are grouped by the subsystem or pathway that their identifiers have in BiGG, VMH, KEGG or MetaCyc, so a group may be only a fragment of its pathway.
The model names genes by KEGG entries, such as gva:HMPREF0424_0858. These are probably homologs, not this organism's own genes.

reaction | equation | compartment | EC | gene rule | PMID
Valine Transaminase | 2-Oxoglutarate + L-Valine <=> 3-Methyl-2-oxobutanoate + L-Glutamate | cytosol | 2.6.1.42, 2.6.1.6 | gva:HMPREF0424_0858 | -
Isoleucine Transaminase | L-Isoleucine + 2-Oxoglutarate <=> 3MOP + L-Glutamate | cytosol | 2.6.1.42 | gva:HMPREF0424_0858 | -
BRANCHED-CHAINAMINOTRANSFERLEU-RXN | L-Leucine + 2-Oxoglutarate <=> 4MOP + L-Glutamate | cytosol | 2.6.1.42, 2.6.1.6, 2.6.1.67 | gva:HMPREF0424_0858 | -
Propionyl-Coa Carboxylase | ATP + Propionyl-CoA + H2CO3 => D-methylmalonyl-CoA + ADP + Phosphate + H+ | cytosol | 6.4.1.3 | gva:HMPREF0424_1199 or gvh:HMPREF9231_0304 | -

Subsystem: Valine, leucine and isoleucine degradation